Central Metabolism in Helicobacter pylori 26695
Subsystem of Published model iIT341, a genome-scale metabolic model of Helicobacter pylori 26695. It holds 1 reaction and 2 genes.
The model file names no subsystems; reactions are grouped by the subsystem or pathway that their identifiers have in BiGG, VMH, KEGG or MetaCyc, so a group may be only a fragment of its pathway.

- Acetoacetate + Succinyl-CoA => Acetoacetyl-CoA + Succinate in the cytosol. 3-oxoacid CoA-transferase (Succinyl-CoA: acetoacetate) (EC 2.8.3.5), encoded by HP0691 and HP0692.

Genes: HP0691, HP0692